Streptococcus_pneumoniae_R6_SEED_model (yw595/SEED): Glutamine, Glutamate, Aspartate and Asparagine Biosynthesis
Organism: Streptococcus pneumoniae R6
5 reactions and 6 genes.

reaction | equation | compartment | EC | gene rule | PMID
L-Asparagine amidohydrolase | H2O + L-Asparagine → NH3 + L-Aspartate | cytosol | 3.5.1.38 | peg.1810 | -
L-Aspartate:ammonia ligase (AMP-forming) | ATP + NH3 + L-Aspartate → PPi + AMP + L-Asparagine | cytosol | 6.3.1.1, 6.3.5.4 | peg.2216 | -
L-Aspartate:2-oxoglutarate aminotransferase | 2-Oxoglutarate + L-Aspartate ⇌ L-Glutamate + Oxaloacetate | cytosol | 2.6.1.1 | (peg.1398) or (peg.1806) | -
L-Glutamate:ammonia ligase (ADP-forming) | ATP + NH3 + L-Glutamate → ADP + Phosphate + L-Glutamine + H+ | cytosol | 6.3.1.2 | peg.444 | -
L-Glutamate racemase | L-Glutamate ⇌ D-Glutamate | cytosol | 5.1.1.3 | peg.1694 | -